One subsystem of 125 (SBRG/bigg_models), a genome-scale metabolic model of an organism or community that the file does not name: 193 reactions and 169 genes.

1. 3-hydroxycinnamate hydroxylase, EC 1.14.13.127
   NADH + O2 + 3-hydroxycinnamic acid + H+ -> H2O + 2,3-dihydroxicinnamic acid + NAD+  (cytosol)
   Genes: ECB_00301

2. 2,3-dihydroxycinnamate 1,2-dioxygenase, EC 1.13.11.16
   O2 + 2,3-dihydroxicinnamic acid -> H+ + 2-hydroxy-6-ketononatrienedioate  (cytosol)
   Genes: ECB_00302

3. 2-hydroxy-6-ketononotrienedioate hydrolase, EC 3.7.1.14
   2-hydroxy-6-ketononatrienedioate + H2O -> H+ + Fumarate + 2-Oxopent-4-enoate  (cytosol)
   Genes: ECB_00303

4. 2-oxopent-4-enoate hydratase, EC 4.2.1.80
   2-Oxopent-4-enoate + H2O -> 4-Hydroxy-2-oxopentanoate  (cytosol)
   Genes: ECB_00304

5. 4-hydroxy-2-oxopentanoate aldolase, EC 4.1.2, 4.1.2.n4, 4.1.3.39
   4-Hydroxy-2-oxopentanoate -> Pyruvate + Acetaldehyde  (cytosol)
   Genes: ECB_00306

6. Aldehyde dehydrogenase (acetaldehyde, NAD), EC 1.2.1.3, 1.2.1.5
   H2O + NAD+ + Acetaldehyde -> NADH + Acetate + 2 H+  (cytosol)
   Genes: ECB_01277

7. Aldehyde dehydrogenase (acetaldehyde, NADP), EC 1.2.1.-, 1.2.1.4, 1.2.1.5
   H2O + NADP+ + Acetaldehyde -> NADPH + 2 H+ + Acetate  (cytosol)
   Genes: ECB_03443

8. 2-dehydro-3-deoxy-6-phosphogalactonate aldolase, EC 4.1.2.21, 4.1.2.55
   2-Dehydro-3-deoxy-D-galactonate 6-phosphate <-> Glyceraldehyde 3-phosphate + Pyruvate  (cytosol)
   Genes: ECB_03576

9. Tagatose-bisphosphate aldolase, EC 4.1.2.40
   D-Tagatose 1,6-biphosphate <-> Glyceraldehyde 3-phosphate + Dihydroxyacetone phosphate  (cytosol)
   Genes: (ECB_02997 and ECB_03004) or (gatZ and ECB_02024)

10. L-fuculose 1-phosphate aldolase, EC 4.1.2.17
   L-Fuculose 1-phosphate <-> L-Lactaldehyde + Dihydroxyacetone phosphate  (cytosol)
   Genes: ECB_02588 or fucA

11. Glycerol-3-phosphate dehydrogenase (NADP), EC 1.1.1.94
   NADP+ + Glycerol 3-phosphate <-> H+ + NADPH + Dihydroxyacetone phosphate  (cytosol)
   Genes: ECB_03466

12. Rhamnulose-1-phosphate aldolase, EC 4.1.2.19
   L-Rhamnulose 1-phosphate <-> Dihydroxyacetone phosphate + L-Lactaldehyde  (cytosol)
   Genes: ECB_03788

13. Lactaldehyde dehydrogenase, EC 1.2.1.22
   H2O + L-Lactaldehyde + NAD+ -> NADH + 2 H+ + L-Lactate  (cytosol)
   Genes: ECB_01370

14. Lacaldehyde reductase (S-propane-1,2-diol forming), EC 1.1.1.77
   NADH + L-Lactaldehyde + H+ <-> (S)-Propane-1,2-diol + NAD+  (cytosol)
   Genes: ECB_02644

15. Methylisocitrate lyase, EC 4.1.3.30
   methylisocitrate <-> Succinate + Pyruvate  (cytosol)
   Genes: ECB_00286

16. Propanoyl-CoA: succinate CoA-transferase, EC 2.8.3.1
   Propanoyl-CoA + Succinate -> Succinyl-CoA + Propionate (n-C3:0)  (cytosol)
   Genes: ECB_02751

17. Acetate-CoA ligase (ADP-forming), EC 6.2.1.13
   Propionate (n-C3:0) + ATP + CoA -> ADP + Propanoyl-CoA + Phosphate  (cytosol)
   Genes: ECB_03941

18. 2-methylcitrate synthase, EC 2.3.3.5
   Propanoyl-CoA + H2O + Oxaloacetate -> CoA + H+ + 2-Methylcitrate  (cytosol)
   Genes: ECB_00287

19. 2-methylcitrate dehydratase, EC 4.2.1.79
   2-Methylcitrate -> cis-2-Methylaconitate + H2O  (cytosol)
   Genes: ECB_00288

20. 2-methylisocitrate dehydratase, EC 4.2.1.99
   H2O + cis-2-Methylaconitate <-> methylisocitrate  (cytosol)
   Genes: ECB_00117

21. Phosphate acetyltransferase, EC 2.3.1.222, 2.3.1.8
   Phosphate + Propanoyl-CoA -> CoA + Propanoyl phosphate  (cytosol)
   Genes: ECB_02222

22. Propionate kinase, EC 2.7.2.15
   ADP + Propanoyl phosphate <-> ATP + Propionate (n-C3:0)  (cytosol)
   Genes: ECB_02982

23. Methylmalonyl-CoA mutase
   Succinyl-CoA -> (S)-Methylmalonyl-CoA  (cytosol)
   Genes: ECB_02748

24. Methylmalonyl-CoA decarboxylase, EC 4.1.1.41, 4.1.1.9
   H+ + (S)-Methylmalonyl-CoA -> CO2 + Propanoyl-CoA  (cytosol)
   Genes: ECB_02750

25. Methylmalonyl-CoA mutase, EC 5.4.99.2
   Succinyl-CoA -> R Methylmalonyl CoA  (cytosol)
   Genes: ECB_02748

26. 3-(3-hydroxy-phenyl)propionate hydroxylase, EC 1.14.13.127
   NADH + H+ + O2 + 3-(3-hydroxy-phenyl)propionate -> H2O + 3-(2,3-Dihydroxyphenyl)propanoate + NAD+  (cytosol)
   Genes: ECB_00301

27. 2,3-dihydroxypheylpropionate 1,2-dioxygenase, EC 1.13.11.16
   3-(2,3-Dihydroxyphenyl)propanoate + O2 -> 2-Hydroxy-6-oxonona-2,4-diene-1,9-dioate + H+  (cytosol)
   Genes: ECB_00302

28. 2-hydroxy-6-ketonona-2,4-dienedioic acid hydrolase, EC 3.7.1.14
   H2O + 2-Hydroxy-6-oxonona-2,4-diene-1,9-dioate -> 2-Oxopent-4-enoate + H+ + Succinate  (cytosol)
   Genes: ECB_00303

29. Alpha-amylase (periplasm)
   1,4-alpha-D-glucan -> Maltohexaose  (periplasm)
   Genes: ECB_03423

30. Arbutin 6-phosphate glucohydrolase, EC 3.2.1.86
   H2O + Arbutin 6-phosphate -> D-Glucose 6-phosphate + Hydroquinone  (cytosol)
   Genes: ECB_02733

31. Fructoselysine phosphate deglycase
   H2O + fructoselysine Phosphate <-> L-Lysine + D-Glucose 6-phosphate  (cytosol)
   Genes: ECB_03222

32. Phosphoglucomutase, EC 5.4.2.2, 5.4.2.5, 5.4.2.8
   D-Glucose 1-phosphate <-> D-Glucose 6-phosphate  (cytosol)
   Genes: ECB_02545 or ECB_00645

33. Alpha,alpha-trehalose-phosphate synthase (UDP-forming), EC 2.4.1.15
   D-Glucose 6-phosphate + UDPglucose -> alpha,alpha'-Trehalose 6-phosphate + UDP + H+  (cytosol)
   Genes: ECB_01865

34. Trehalose-6-phosphate hydrolase, EC 3.2.1.122, 3.2.1.93
   alpha,alpha'-Trehalose 6-phosphate + H2O -> D-Glucose 6-phosphate + D-Glucose  (cytosol)
   Genes: ECB_04107

35. D-glucose O-acetyltransferase, EC 2.3.1.79
   D-Glucose + Acetyl-CoA <-> CoA + 6-Acetyl-D-glucose  (cytosol)
   Genes: ECB_00410

36. Xylose isomerase, EC 5.3.1.5
   D-Glucose <-> D-Fructose  (cytosol)
   Genes: ECB_03417

37. Hexokinase (D-fructose:ATP), EC 2.7.1.1, 2.7.1.4
   D-Fructose + ATP -> ADP + H+ + D-Fructose 6-phosphate  (cytosol)
   Genes: ECB_00343

38. Allulose 6-phosphate epimerase, EC 5.1.3, 5.1.3.-
   Allulose 6-phosphate <-> D-Fructose 6-phosphate  (cytosol)
   Genes: ECB_03957

39. D-fructose 6-phosphate phosphatase
   H2O + D-Fructose 6-phosphate -> Phosphate + D-Fructose  (cytosol)
   Genes: ECB_00789

40. Mannitol-1-phosphate 5-dehydrogenase, EC 1.1.1.17
   D-Mannitol 1-phosphate + NAD+ <-> NADH + H+ + D-Fructose 6-phosphate  (cytosol)
   Genes: ECB_03455

41. Mannose-6-phosphate isomerase, EC 5.3.1.8
   D-Mannose 6-phosphate <-> D-Fructose 6-phosphate  (cytosol)
   Genes: ECB_01582

42. Sorbitol-6-phosphate dehydrogenase, EC 1.1.1.140
   D-Sorbitol 6-phosphate + NAD+ <-> NADH + H+ + D-Fructose 6-phosphate  (cytosol)
   Genes: ECB_02555

43. Trehalose-phosphatase, EC 3.1.3.12
   H2O + alpha,alpha'-Trehalose 6-phosphate -> Phosphate + Trehalose  (cytosol)
   Genes: ECB_01866

44. Alpha,alpha-trehalase, EC 3.2.1.28
   H2O + Trehalose -> 2 D-Glucose  (cytosol)
   Genes: ECB_03367

45. Acetyl-CoA:acetoacetyl-CoA transferase, EC 2.8.3.8, 2.8.3.9
   Acetoacetate + Acetyl-CoA -> Acetoacetyl-CoA + Acetate  (cytosol)
   Genes: ECB_02148 and ECB_02149

46. N-acetylmuramate 6-phosphate hydrolase, EC 4.2.1.126
   N-acetylmuramate 6-phosphate + H2O -> N-Acetyl-D-glucosamine 6-phosphate + D-Lactate  (cytosol)
   Genes: ECB_02328

47. N-acetylglucosamine-6-phosphate deacetylase, EC 3.5.1.25
   N-Acetyl-D-glucosamine 6-phosphate + H2O -> D-Glucosamine 6-phosphate + Acetate  (cytosol)
   Genes: ECB_00634

48. Glucosamine-6-phosphate deaminase, EC 3.5.99.6
   D-Glucosamine 6-phosphate + H2O -> Ammonium + D-Fructose 6-phosphate  (cytosol)
   Genes: ECB_00635

49. N-acetylmannosamine 6-phosphate epimerase, EC 5.1.3.9
   N-Acetyl-D-mannosamine 6-phosphate <-> N-Acetyl-D-glucosamine 6-phosphate  (cytosol)
   Genes: ECB_03083

50. N-Acetylneuraminate lyase, EC 4.1.3.3
   N-Acetylneuraminate -> Pyruvate + N-Acetyl-D-mannosamine  (cytosol)
   Genes: ECB_03085

51. N-acetyl-D-mannosamine kinase, EC 2.7.1.60
   N-Acetyl-D-mannosamine + ATP -> N-Acetyl-D-mannosamine 6-phosphate + ADP + H+  (cytosol)
   Genes: ECB_03082

52. Adenosine hydrolase, EC 3.2.2.1, 3.2.2.7, 3.2.2.8
   Adenosine + H2O -> Adenine + D-Ribose  (cytosol)
   Genes: ECB_00034

53. Ribokinase, EC 2.7.1.15
   D-Ribose + ATP -> ADP + alpha-D-Ribose 5-phosphate + H+  (cytosol)
   Genes: ECB_03638

54. Phosphopentomutase, EC 5.4.2, 5.4.2.2, 5.4.2.7
   alpha-D-Ribose 1-phosphate <-> alpha-D-Ribose 5-phosphate  (cytosol)
   Genes: ECB_03232 or ECB_04259

55. Ribose 5-phosphate phosphatase
   H2O + alpha-D-Ribose 5-phosphate -> D-Ribose + Phosphate  (cytosol)
   Genes: ECB_00789

56. Alcohol dehydrogenase (glycerol), EC 1.1.1.21, 1.1.1.72
   NADH + D-Glyceraldehyde + H+ <-> Glycerol + NAD+  (cytosol)
   Genes: ECB_00310

57. Glycerol dehydrogenase, EC 1.1.1.6
   Glycerol + NAD+ -> Dihydroxyacetone + H+ + NADH  (cytosol)
   Genes: ECB_03831

58. Dihydroxyacetone phosphotransferase, EC 2.7.1.121
   Phosphoenolpyruvate + Dihydroxyacetone -> Pyruvate + Dihydroxyacetone phosphate  (cytosol)
   Genes: ECB_01175 and ECB_01174 and ECB_01173 and ECB_02315 and ECB_02316

59. Glycerol kinase, EC 2.7.1.30
   Glycerol + ATP -> H+ + Glycerol 3-phosphate + ADP  (cytosol)
   Genes: ECB_03811

60. Glycerol-3-phosphatase, EC 3.1.3.2, 3.1.3.21
   H2O + Glycerol 3-phosphate -> Phosphate + Glycerol  (cytosol)
   Genes: ECB_00789

61. Aldehyde dehydrogenase (phenylacetaldehyde, NAD), EC 1.2.1.39, 1.2.1.5
   H2O + Phenylacetaldehyde + NAD+ <-> NADH + 2 H+ + Phenylacetic acid  (cytosol)
   Genes: ECB_01357

62. Aldehyde dehydrogenase (propanal, NADP)
   H2O + NADP+ + Propanal -> Propionate (n-C3:0) + 2 H+ + NADPH  (cytosol)
   Genes: ECB_03443

63. Aldehyde dehydrogenase (butanal, NAD)
   Butanal + H2O + NAD+ -> NADH + 2 H+ + Butyrate (n-C4:0)  (cytosol)

64. Acetyl-CoA:butyrate-CoA transferase, EC 2.8.3.8
   Acetyl-CoA + Butyrate (n-C4:0) -> Butanoyl-CoA + Acetate  (cytosol)
   Genes: ECB_02148 and ECB_02149

65. Allose kinase, EC 2.7.1.55
   D-Allose + ATP -> D-Allose 6-phosphate + H+ + ADP  (cytosol)
   Genes: ECB_03956

66. Allose 6-phosphate isomerase, EC 5.3.1.6
   D-Allose 6-phosphate <-> Allulose 6-phosphate  (cytosol)
   Genes: ECB_03962

67. Allantoate amidohydrolase, EC 3.5.3.9
   2 H2O + 2 H+ + Allantoate -> 2 Ammonium + (-)-Ureidoglycolate + CO2  (cytosol)
   Genes: ECB_00466

68. Ureidoglycolate dehydrogenase, EC 1.1.1.154, 1.1.1.350
   (-)-Ureidoglycolate + NAD+ -> NADH + H+ + Oxalureate  (cytosol)
   Genes: ECB_00467

69. Altronate hydrolase, EC 4.2.1.7
   D-Altronate -> H2O + 2-Dehydro-3-deoxy-D-gluconate  (cytosol)
   Genes: ECB_02960

70. 2-dehydro-3-deoxygluconokinase, EC 2.7.1.178, 2.7.1.45
   2-Dehydro-3-deoxy-D-gluconate + ATP -> ADP + 2-Dehydro-3-deoxy-D-gluconate 6-phosphate + H+  (cytosol)
   Genes: ECB_03374

71. L-arabinose isomerase, EC 5.3.1.4, 5.3.1.5
   L-Arabinose <-> L-Ribulose  (cytosol)
   Genes: ECB_00064

72. L-ribulokinase (L-ribulose), EC 2.7.1.16
   L-Ribulose + ATP -> ADP + H+ + L-Ribulose 5-phosphate  (cytosol)
   Genes: ECB_00065

73. L-ribulose-phosphate 4-epimerase, EC 5.1.3.4
   L-Ribulose 5-phosphate <-> D-Xylulose 5-phosphate  (cytosol)
   Genes: ECB_04065 or ECB_03435 or ECB_00063

74. L-ascorbate 6-phosphate lactonase, EC 3.1.1, 3.1.1.-
   H2O + L-ascorbate-6-phosphate -> 3-keto-L-gulonate-6-phosphate + H+  (cytosol)
   Genes: ECB_04059

75. 3-keto-L-gulonate 6-phosphate decarboxylase, EC 4.1.1.85
   H+ + 3-keto-L-gulonate-6-phosphate -> L-Xylulose 5-phosphate + CO2  (cytosol)
   Genes: ECB_04063 or ECB_03433

76. L-xylulose 5-phosphate 3-epimerase, EC 5.-.-.-, 5.1.3.22
   L-Xylulose 5-phosphate -> L-Ribulose 5-phosphate  (cytosol)
   Genes: ECB_04064

77. Cinnamate dioxygenase, EC 1.14.12.19
   O2 + NADH + H+ + trans-Cinnamate -> cis-3-(3-carboxyethenyl)-3,5-cyclohexadiene-1,2-diol + NAD+  (cytosol)
   Genes: ECB_02430 and ECB_02431 and ECB_02432 and ECB_02434

78. 2,3-dihydroxycinnamate dehydrogenase, EC 1.3.1.87
   cis-3-(3-carboxyethenyl)-3,5-cyclohexadiene-1,2-diol + NAD+ -> NADH + 2,3-dihydroxicinnamic acid + H+  (cytosol)
   Genes: ECB_02433

79. Cytidine hydrolase, EC 3.2.2.3, 3.2.2.8
   H2O + Cytidine -> D-Ribose + Cytosine  (cytosol)
   Genes: ECB_02091 or ECB_00617 or ECB_00034

80. 2,3-diaminopropionate amonnia lyase, EC 4.3.1.15
   H2O + 2,3-diaminopropionate -> Pyruvate + 2 Ammonium  (cytosol)
   Genes: ECB_02704

81. Diacetylchitobiose-6-phosphate hydrolase
   H2O + diacetylchitobiose-6-phosphate -> N-Acetyl-D-glucosamine 6-phosphate + N-Acetyl-D-glucosamine  (cytosol)
   Genes: ECB_01703

82. Dihydropteridine reductase, EC 1.5.1.34
   NADPH + 3 H+ + 6,7-Dihydropteridine -> NADP+ + 5,6,7,8-tetrahydropteridine  (cytosol)
   Genes: ECB_00539 Closed in the default model.

83. Dihydropteridine reductase (NADH), EC 1.5.1.34
   6,7-Dihydropteridine + NADH + 3 H+ -> NAD+ + 5,6,7,8-tetrahydropteridine  (cytosol)
   Genes: ECB_00539 Closed in the default model.

84. 2,5-diketo-D-gluconate reductase
   NADPH + H+ + 2,5-diketo-D-gluconate -> NADP+ + 2-Dehydro-L-gulonate  (cytosol)
   Genes: ECB_00200 or ECB_02885

85. 2-Dehydro-L-gulonate reductase to gluconate (NADH)
   NADH + H+ + 2-Dehydro-L-gulonate -> NAD+ + D-Gluconate  (cytosol)
   Genes: ECB_03403

86. 5-dehydro-D-gluconate reductase, EC 1.1.1, 1.1.1.69
   NADPH + H+ + 5-Dehydro-D-gluconate <-> NADP+ + D-Gluconate  (cytosol)
   Genes: ECB_04132

87. Gluconokinase, EC 2.7.1.12
   D-Gluconate + ATP -> 6-Phospho-D-gluconate + H+ + ADP  (cytosol)
   Genes: ECB_04134 or ECB_03288

88. 2-Dehydro-L-gulonate reductase to gluconate (NADPH)
   NADPH + H+ + 2-Dehydro-L-gulonate -> NADP+ + D-Gluconate  (cytosol)
   Genes: ECB_03403

89. 2-dehydro-L-gulonate reductase (NADH)
   NADH + H+ + 2-Dehydro-L-gulonate -> L-Idonate + NAD+  (cytosol)
   Genes: ECB_03403

90. L-idonate 5-dehydrogenase, EC 1.1.1.264, 1.1.1.366
   NADH + H+ + 5-Dehydro-D-gluconate <-> L-Idonate + NAD+  (cytosol)
   Genes: ECB_04133

91. 2-dehydro-L-gulonate reductase (NADPH)
   NADPH + H+ + 2-Dehydro-L-gulonate -> L-Idonate + NADP+  (cytosol)
   Genes: ECB_03403

92. 2,5-diketo-D-gluconate reductase (NADH)
   NADH + H+ + 2,5-diketo-D-gluconate -> NAD+ + 5-Dehydro-D-gluconate  (cytosol)
   Genes: ECB_03403

93. L-indonate 5-dehydrogenase (NADP), EC 1.1.1.264
   H+ + NADPH + 5-Dehydro-D-gluconate -> NADP+ + L-Idonate  (cytosol)
   Genes: ECB_04133

94. 2,5-diketo-D-gluconate reductase (NADPH), EC 1.1.1, 1.1.1.215
   NADPH + H+ + 2,5-diketo-D-gluconate -> 5-Dehydro-D-gluconate + NADP+  (cytosol)
   Genes: ECB_03403

95. 2,3 dioxo-L-gulonate reductase, EC 1.1.1.130
   NADH + H+ + 2,3-Dioxo-L-gulonate -> 3-Dehydro-L-gulonate + NAD+  (cytosol)
   Genes: ECB_03427

96. 3-keto-L-gulonate kinase, EC 2.7.1.53
   ATP + 3-Dehydro-L-gulonate -> H+ + ADP + 3-keto-L-gulonate-6-phosphate  (cytosol)
   Genes: ECB_03432

97. D(-)-tartrate dehydratase, EC 4.2.1.81
   D-tartrate -> H2O + Oxaloacetate  (cytosol)
   Genes: ECB_01581

98. L-fucose isomerase, EC 5.3.1.3
   L-Fucose <-> L-fuculose  (cytosol)
   Genes: ECB_02653

99. L-fuculokinase, EC 2.7.1.51
   L-fuculose + ATP -> H+ + ADP + L-Fuculose 1-phosphate  (cytosol)
   Genes: ECB_02654

100. Fructose-1-phosphate kinase, EC 2.7.1.56
   D-Fructose 1-phosphate + ATP -> H+ + D-Fructose 1,6-bisphosphate + ADP  (cytosol)
   Genes: ECB_02097

101. Fructoselysine 3-epimerase
   psicoselysine <-> fructoselysine  (cytosol)
   Genes: ECB_03223

102. Fructoselysine Kinase
   fructoselysine + ATP -> fructoselysine Phosphate + ADP + H+  (cytosol)
   Genes: ECB_03224

103. Glycerol-2-phosphate phosphatase, EC 3.1.3.19
   H2O + Glycerol 2-phosphate -> Glycerol + Phosphate  (cytosol)
   Genes: ECB_02425

104. Glycerol 2-phosphate phosphatase (periplasmic), EC 3.1.3.19
   H2O + Glycerol 2-phosphate -> Glycerol + Phosphate  (periplasm)
   Genes: ECB_03927

105. Galactarate dehydratase, EC 4.2.1.42
   D-Galactarate -> H2O + 5-Dehydro-4-deoxy-D-glucarate  (cytosol)
   Genes: ECB_02993

106. 5-dehydro-4-deoxyglucarate aldolase, EC 4.1.2.20
   5-Dehydro-4-deoxy-D-glucarate -> Pyruvate + 2-Hydroxy-3-oxopropanoate  (cytosol)
   Genes: ECB_02991

107. Hydroxypyruvate isomerase, EC 5.3.1.22
   Hydroxypyruvate <-> 2-Hydroxy-3-oxopropanoate  (cytosol)
   Genes: ECB_00458

108. Tartronate semialdehyde reductase, EC 1.1.1, 1.1.1.60
   NADH + H+ + 2-Hydroxy-3-oxopropanoate <-> NAD+ + (R)-Glycerate  (cytosol)
   Genes: ECB_00459 or ECB_02990

109. L-galactonate oxidoreductase, EC 1.1.1.
   L-Galactonate + NAD+ -> NADH + H+ + D-Tagaturonate  (cytosol)
   Genes: ECB_04235

110. Glucuronate isomerase (D-galacturonate), EC 5.3.1.12
   D-Galacturonate <-> D-Tagaturonate  (cytosol)
   Genes: ECB_02961

111. Tagaturonate reductase, EC 1.1.1.58
   D-Altronate + NAD+ <-> NADH + H+ + D-Tagaturonate  (cytosol)
   Genes: ECB_01478

112. Galactonate dehydratase, EC 4.2.1.140, 4.2.1.6
   D-Galactonate -> H2O + 2-Dehydro-3-deoxy-D-galactonate  (cytosol)
   Genes: ECB_03575

113. 2-dehydro-3-deoxygalactonokinase, EC 2.7.1.178, 2.7.1.58
   2-Dehydro-3-deoxy-D-galactonate + ATP -> ADP + H+ + 2-Dehydro-3-deoxy-D-galactonate 6-phosphate  (cytosol)
   Genes: ECB_03577

114. Aldose-1-epimerase, EC 5.1.3.3
   beta D-Galactose -> D-Galactose  (periplasm)
   Genes: ECB_00709

115. A-galactosidase (melibiose), EC 3.2.1.22
   Melibiose + H2O -> D-Glucose + D-Galactose  (cytosol)
   Genes: ECB_03990

116. Galactokinase, EC 2.7.1.6
   D-Galactose + ATP <-> ADP + alpha-D-Galactose 1-phosphate + H+  (cytosol)
   Genes: ECB_01951 or ECB_00710

117. UDPglucose--hexose-1-phosphate uridylyltransferase, EC 2.7.7.12
   alpha-D-Galactose 1-phosphate + UDPglucose <-> D-Glucose 1-phosphate + UDPgalactose  (cytosol)
   Genes: ECB_00711

118. Maltodextrin phosphorylase (maltopentaose), EC 2.4.1.1
   Maltopentaose + Phosphate <-> Maltotetraose + D-Glucose 1-phosphate  (cytosol)
   Genes: ECB_03269

119. Maltodextrin phosphorylase (maltohexaose), EC 2.4.1.1
   Phosphate + Maltohexaose <-> Maltopentaose + D-Glucose 1-phosphate  (cytosol)
   Genes: ECB_03269

120. Maltodextrin phosphorylase (maltoheptaose), EC 2.4.1.1
   Phosphate + Maltoheptaose <-> Maltohexaose + D-Glucose 1-phosphate  (cytosol)
   Genes: ECB_03269

121. Amylomaltase (maltohexaose), EC 2.4.1.25
   Maltohexaose + Maltose -> D-Glucose + Maltoheptaose  (cytosol)
   Genes: ECB_03268

122. Maltodextrin glucosidase (maltoheptaose), EC 3.2.1.20
   Maltoheptaose + H2O -> Maltohexaose + D-Glucose  (cytosol)
   Genes: ECB_00351

123. Maltodextrin glucosidase (maltohexaose), EC 3.2.1.20
   H2O + Maltohexaose -> Maltopentaose + D-Glucose  (cytosol)
   Genes: ECB_00351

124. Amylomaltase (maltopentaose), EC 2.4.1.25
   Maltopentaose + Maltose -> D-Glucose + Maltohexaose  (cytosol)
   Genes: ECB_03268

125. Maltodextrin glucosidase (maltopentaose), EC 3.2.1.20, 3.2.1.74
   Maltopentaose + H2O -> Maltotetraose + D-Glucose  (cytosol)
   Genes: ECB_00351

126. Amylomaltase (maltotetraose), EC 2.4.1.25
   Maltotetraose + Maltose -> Maltopentaose + D-Glucose  (cytosol)
   Genes: ECB_03268

127. Maltodextrin glucosidase (maltotetraose)
   H2O + Maltotetraose -> Maltotriose + D-Glucose  (cytosol)
   Genes: ECB_00351

128. Amylomaltase (maltotriose), EC 2.4.1.25
   Maltotriose + Maltose -> D-Glucose + Maltotetraose  (cytosol)
   Genes: ECB_03268

129. Maltodextrin glucosidase (maltotriose), EC 3.2.1.20
   Maltotriose + H2O -> Maltose + D-Glucose  (cytosol)
   Genes: ECB_00351

130. Maltose O-acetyltransferase, EC 2.3.1.79
   Acetyl-CoA + Maltose <-> CoA + Acetyl-maltose  (cytosol)
   Genes: ECB_00410

131. UDPglucose 4-epimerase, EC 5.1.3.2
   UDPglucose <-> UDPgalactose  (cytosol)
   Genes: ECB_00712

132. Glucarate dehydratase, EC 4.2.1.40
   D-Glucarate -> 5-Dehydro-4-deoxy-D-glucarate + H2O  (cytosol)
   Genes: ECB_02633 or ECB_02632

133. Galactitol-1-phosphate dehydrogenase, EC 1.1.1.251, 1.1.1.
   Galactitol 1-phosphate + NAD+ <-> D-Tagatose 6-phosphate + H+ + NADH  (cytosol)
   Genes: ECB_02017

134. Phosphofructokinase, EC 2.7.1.11, 2.7.1.144, 2.7.1.56
   D-Tagatose 6-phosphate + ATP -> ADP + H+ + D-Tagatose 1,6-biphosphate  (cytosol)
   Genes: ECB_03801

135. Glucuronate isomerase (D-glucuronate), EC 5.3.1.12
   D-Glucuronate <-> D-Fructuronate  (cytosol)
   Genes: ECB_02961

136. Mannonate oxidoreductase, EC 1.1.1.57
   D-Mannonate + NAD+ <-> D-Fructuronate + NADH + H+  (cytosol)
   Genes: ECB_04192

137. Hydroxypyruvate reductase (NADH), EC 1.1.1.26, 1.1.1.29, 1.1.1.81
   NADH + Hydroxypyruvate + H+ -> NAD+ + (R)-Glycerate  (cytosol)
   Genes: ECB_01030 or ECB_03403

138. Hydroxypyruvate reductase (NADPH), EC 1.1.1, 1.1.1.79, 1.1.1.81
   Hydroxypyruvate + NADPH + H+ -> (R)-Glycerate + NADP+  (cytosol)
   Genes: ECB_01030 or ECB_03403

139. Acetyl-CoA:hexanoate-CoA transferase, EC 2.8.3.8
   Acetyl-CoA + Hexanoate (n-C6:0) -> Hexanoyl-CoA (n-C6:0CoA) + Acetate  (cytosol)
   Genes: ECB_02148 and ECB_02149

140. B-galactosidase, EC 3.2.1.108, 3.2.1.23
   H2O + Lactose -> D-Glucose + D-Galactose  (cytosol)
   Genes: ECB_00298

141. B-galactosidase, EC 3.2.1.108, 3.2.1.23
   Lactose + H2O -> D-Glucose + D-Galactose  (periplasm)
   Genes: ECB_02062

142. Lyxose isomerase, EC 5.3.1.-
   L-Lyxose -> L-Xylulose  (cytosol)
   Genes: ECB_03789

143. L-xylulokinase, EC 2.7.1.53
   L-Xylulose + ATP -> H+ + ADP + L-Xylulose 5-phosphate  (cytosol)
   Genes: ECB_00065 or ECB_03432

144. Malate decarboxylating oxidoreductase (decarboxylating), EC 1.1.1.83
   NAD+ + D-Malate -> NADH + Pyruvate + CO2  (cytosol)
   Genes: ECB_01770

145. 2-O-alpha-mannosyl-6-phosphate-D-glycerate hydrolase, EC 3.2.1.170
   H2O + 2(alpha-D-Mannosyl-6-phosphate)-D-glycerate -> D-Mannose 6-phosphate + (R)-Glycerate  (cytosol)
   Genes: ECB_00691

146. Mannose 6-phosphate phosphatase
   H2O + D-Mannose 6-phosphate -> D-Mannose + Phosphate  (cytosol)
   Genes: ECB_00789

147. Hexokinase (D-mannose:ATP), EC 2.7.1.1, 2.7.1.7
   ATP + D-Mannose -> H+ + ADP + D-Mannose 6-phosphate  (cytosol)

148. Phosphomannomutase, EC 5.4.2.8
   D-Mannose 1-phosphate <-> D-Mannose 6-phosphate  (cytosol)
   Genes: ECB_01954

149. D-mannonate hydrolyase, EC 4.2.1.8
   D-Mannonate -> H2O + 2-Dehydro-3-deoxy-D-gluconate  (cytosol)
   Genes: ECB_04191

150. 2-Oxobutanoate formate lyase, EC 2.3.1, 2.3.1.54
   2-Oxobutanoate + CoA -> Propanoyl-CoA + Formate  (cytosol)
   Genes: ((ECB_00906 and ECB_02981) and ECB_02473) or (ECB_00906 and ECB_02981) or (ECB_00906 and ECB_02981)

151. Formyl-CoA Transferase, EC 2.8.3.16
   Oxalate + Formyl-CoA <-> Oxalyl-CoA + Formate  (cytosol)
   Genes: ECB_02284

152. Oxalyl-CoA decarboxylase, EC 4.1.1.8
   H+ + Oxalyl-CoA -> Formyl-CoA + CO2  (cytosol)
   Genes: ECB_02283

153. Phosphoglycolate phosphatase, EC 3.1.3.18
   H2O + 2-Phosphoglycolate -> Phosphate + Glycolate  (cytosol)
   Genes: ECB_03237

154. Glycolate oxidase
   Glycolate + Ubiquinone-8 -> Ubiquinol-8 + Glyoxylate  (cytosol)
   Genes: ECB_02848 and ECB_02846 and ECB_02847

155. Glycolate oxidase
   Menaquinone 8 + Glycolate -> Menaquinol 8 + Glyoxylate  (cytosol)
   Genes: ECB_02848 and ECB_02846 and ECB_02847

156. Glycolate oxidase
   2-Demethylmenaquinone 8 + Glycolate -> 2-Demethylmenaquinol 8 + Glyoxylate  (cytosol)
   Genes: ECB_02848 and ECB_02846 and ECB_02847

157. Phytase (periplasm)
   6 H2O + myo-Inositol hexakisphosphate -> myo-Inositol + 6 Phosphate  (periplasm)
   Genes: ECB_00983

158. Phosphopentomutase 2 (deoxyribose), EC 5.4.2.7
   2-Deoxy-D-ribose 1-phosphate <-> 2-Deoxy-D-ribose 5-phosphate  (cytosol)
   Genes: ECB_04259

159. Deoxyribose-phosphate aldolase, EC 4.1.2.4
   2-Deoxy-D-ribose 5-phosphate -> Acetaldehyde + Glyceraldehyde 3-phosphate  (cytosol)
   Genes: ECB_04257

160. Phenylpropanoate Dioxygenase, EC 1.14.12.19
   O2 + NADH + H+ + Phenylpropanoate -> NAD+ + cis-3-(3-carboxyethyl)-3,5-cyclohexadiene-1,2-diol  (cytosol)
   Genes: ECB_02430 and ECB_02431 and ECB_02432 and ECB_02434

161. 2,3-dihydroxyphenylpropionate dehydrogenase, EC 1.3.1.87
   NAD+ + cis-3-(3-carboxyethyl)-3,5-cyclohexadiene-1,2-diol -> 3-(2,3-Dihydroxyphenyl)propanoate + NADH + H+  (cytosol)
   Genes: ECB_02433

162. Ribose 1-phosphokinase
   alpha-D-Ribose 1-phosphate + ATP -> D-Ribose 1,5-bisphosphate + ADP + H+  (cytosol)

163. Ribose-1,5-bisphosphokinase, EC 2.7.4.23
   ATP + D-Ribose 1,5-bisphosphate -> 5-Phospho-alpha-D-ribose 1-diphosphate + ADP  (cytosol)
   Genes: ECB_03966

164. Ribose 5-phosphate phosphatase
   alpha-D-Ribose 5-phosphate + H2O -> Phosphate + D-Ribose  (periplasm)
   Genes: ECB_03927

165. L-rhamnose isomerase, EC 5.3.1.14
   L-Rhamnose <-> L-Rhamnulose  (cytosol)
   Genes: ECB_03789

166. Rhamnulokinase, EC 2.7.1.5
   L-Rhamnulose + ATP -> L-Rhamnulose 1-phosphate + ADP + H+  (cytosol)
   Genes: ECB_03790

167. L(+)-tartrate dehydratase, EC 4.2.1.32
   L-tartrate -> H2O + Oxaloacetate  (cytosol)
   Genes: ECB_02931 and ECB_02932

168. Taurine dioxygenase, EC 1.14.11.17
   O2 + Taurine + 2-Oxoglutarate -> Sulfite + Aminoacetaldehyde + Succinate + H+ + CO2  (cytosol)
   Genes: ECB_00318

169. Alpha,alpha-trehalase (periplasm), EC 3.2.1.28
   H2O + Trehalose -> 2 D-Glucose  (periplasm)
   Genes: ECB_01172

170. UDP-N-acetyl-D-galactosamine pyrophosphohydrolase (periplasm), EC 3.6.1.45
   H2O + UDP-N-acetyl-D-galactosamine -> 2 H+ + UMP + N-Acetyl-D-galactosamine 1-phosphate  (periplasm)
   Genes: ECB_00431

171. N-acetyl-D-galactosamine 1-phosphatase (periplasm), EC 3.1.3.10
   H2O + N-Acetyl-D-galactosamine 1-phosphate -> Phosphate + N-Acetyl-D-galactosamine  (periplasm)

172. UDP-N-acetyl-D-glucosamine pyrophosphohydrolase (periplasm), EC 3.6.1.45
   UDP-N-acetyl-D-glucosamine + H2O -> 2 H+ + UMP + N-Acetyl-D-glucosamine 1-phosphate  (periplasm)
   Genes: ECB_00431

173. N-acetyl-D-glucosamine 1-phosphatase (periplasm), EC 3.1.3.10
   H2O + N-Acetyl-D-glucosamine 1-phosphate -> Phosphate + N-Acetyl-D-glucosamine  (periplasm)

174. UDPgalactose pyrophosphohydrolase, EC 3.6.1.45
   H2O + UDPgalactose -> 2 H+ + UMP + alpha-D-Galactose 1-phosphate  (periplasm)
   Genes: ECB_00431

175. D-galactose 1-phosphatase, EC 3.1.3.94
   H2O + alpha-D-Galactose 1-phosphate -> Phosphate + D-Galactose  (periplasm)
   Genes: ECB_01005

176. UDPglucose pyrophosphohydrolase, EC 3.6.1.45, 3.6.1.8, 3.6.1.9
   UDPglucose + H2O -> 2 H+ + UMP + D-Glucose 1-phosphate  (periplasm)
   Genes: ECB_00431

177. UDP-D-glucuronate pyrophosphohydrolase (periplasm)
   H2O + UDP-D-glucuronate -> 2 H+ + UMP + D-Glucuronate 1-phosphate  (periplasm)
   Genes: ECB_00431

178. Glucuronate 1-phosphate phosphatase (periplasm)
   D-Glucuronate 1-phosphate + H2O -> D-Glucuronate + Phosphate  (periplasm)

179. Uridine hydrolase, EC 3.2.2.3
   H2O + Uridine -> D-Ribose + Uracil  (cytosol)
   Genes: ECB_02091 or ECB_00617 or ECB_00034

180. Xylose isomerase, EC 5.3.1.5
   D-Xylose <-> D-Xylulose  (cytosol)
   Genes: ECB_03417

181. Xylulokinase, EC 2.7.1.17
   D-Xylulose + ATP -> ADP + D-Xylulose 5-phosphate + H+  (cytosol)
   Genes: ECB_00065 or ECB_03416

182. D Tagatose 1 phosphate kinase
   D-Tagatose-1-phosphate + ATP -> H+ + ADP + D-Tagatose 1,6-biphosphate  (cytosol)
   Genes: ECB_01692

183. Chitobiose-6-phosphate hydrolase
   chitobiose-6-phosphate + H2O -> N-Acetyl-D-glucosamine 6-phosphate + N-Acetyl-D-glucosamine  (cytosol)
   Genes: ECB_01703 Closed in the default model.

184. 2hh24dd hydratase
   H2O + 2-Hydroxyhepta-2-4-dienedioate -> 2,4-Dihydroxyhept-2-enedioate  (cytosol)
   Genes: ECB_04226

185. HPAH
   H2O + 2-Hydroxyhepta-2-4-dienedioate <-> 2,4-Dihydroxyhept-2-enedioate  (cytosol)
   Genes: ECB_04226

186. L-fucose isomerase, EC 5.3.1.3
   D-Arabinose <-> D-Ribulose  (cytosol)
   Genes: ECB_02653

187. RBK_D
   D-Ribulose + ATP -> D-Ribulose 5-phosphate + H+ + ADP  (cytosol)
   Genes: ECB_02649

188. Arabinose-5-phosphate isomerase, EC 5.3.1.13
   D-Ribulose 5-phosphate <-> D-Arabinose 5-phosphate  (cytosol)
   Genes: ECB_03062 or ECB_02558

189. Galactosamine-6-phosphate isomerase
   N Acetyl D galactosamine 6 phosphate -> D-Tagatose 6-phosphate  (cytosol)
   Genes: ECB_03008

190. Gamma-glutamyl-gamma aminobutyric acid dehydrogenase, EC 1.2.1.-
   H2O + NADP+ + gamma-glutamyl-gamma-butyraldehyde <-> gamma-glutamyl-gamma aminobutyric acid + NADPH + 2 H+  (cytosol)
   Genes: ECB_01277

191. Gamma-glutamyl-gamma-aminobutyric acid hydrolase, EC 3.5.1.94
   H2O + gamma-glutamyl-gamma aminobutyric acid -> 4-Aminobutanoate + L-Glutamate  (cytosol)
   Genes: ECB_01275

192. Gamma glutamyl putrescine synthase, EC 6.3.1.11
   L-Glutamate + Putrescine + ATP -> ADP + H+ + Phosphate + gamma-glutamyl-putrescine  (cytosol)
   Genes: ECB_01274

193. Gamma glutamyl putrescine oxidase
   O2 + H2O + gamma-glutamyl-putrescine -> Ammonium + Hydrogen peroxide + gamma-glutamyl-gamma-butyraldehyde  (cytosol)
   Genes: ECB_01278

Genes: ECB_03403, ECB_00301, ECB_03432, ECB_04132, ECB_03062, ECB_02558, ECB_03423, ECB_02733, ECB_02148, ECB_02149, ECB_03941, ECB_02328, ECB_03085, ECB_00034, ECB_00634, ECB_00310, ECB_01357, ECB_01277, ECB_03443, ECB_03956, ECB_03962, ECB_00466, ECB_03957, ECB_02960, ECB_03268, ECB_03083, ECB_03082, ECB_00064, ECB_04059, ECB_02430, ECB_02431, ECB_02432, ECB_02434, ECB_02091, ECB_00617, ECB_02704, ECB_01703, ECB_03577, ECB_03374, ECB_03576, ECB_01175, ECB_01174, ECB_01173, ECB_02315, ECB_02316, ECB_02433, ECB_00302, ECB_00539, ECB_00200, ECB_02885, ECB_03427, ECB_04257, ECB_01581, ECB_00789, ECB_02653, ECB_02654, ECB_02588, fucA, ECB_02284, ECB_02097, ECB_03222, ECB_03223, ECB_03224, ECB_02425, ECB_03927, ECB_03466, ECB_00635, ECB_01005, ECB_02993, ECB_04235, ECB_03575, ECB_01951, ECB_00710, ECB_00709, ECB_03990, ECB_01275, ECB_01278, ECB_01274, ECB_00410, ECB_02991, ECB_02633, ECB_02632, ECB_02017, ECB_03831, ECB_02848, ECB_02846, ECB_02847, ECB_03811, ECB_04134, ECB_03288, ECB_02961, ECB_00343, ECB_00303, ECB_00306, ECB_00458, ECB_01030, ECB_04133, ECB_04063, ECB_03433, ECB_00298, ECB_02062, ECB_01370, ECB_02644, ECB_03789, ECB_03455, ECB_01770, ECB_01582, ECB_04192, ECB_00691, ECB_00288, ECB_00286, ECB_00287, ECB_00117, ECB_00351, ECB_03269, ECB_02750, ECB_02748, ECB_04191, ECB_00906, ECB_02981, ECB_02473, ECB_00304, ECB_02283, ECB_03801, ECB_03237, ECB_02545, ECB_00645, ECB_00983, ECB_01954, ECB_02982, ECB_02751, ECB_03232, ECB_04259, ECB_02222, ECB_03966, ECB_03638, ECB_00065, ECB_04065, ECB_03435, ECB_00063, ECB_03790, ECB_03788, ECB_02555, ECB_01478, ECB_02931, ECB_02932, ECB_00318, ECB_02997, ECB_03004, gatZ, ECB_02024, ECB_04107, ECB_01866, ECB_01865, ECB_03367, ECB_01172, ECB_00459, ECB_02990, ECB_00431, ECB_00712, ECB_00711, ECB_00467, ECB_04064, ECB_03417, ECB_03416, ECB_01692, ECB_04226, ECB_02649, ECB_03008

Subsystem: Alternate Carbon Metabolism